SRR9220210.asm1 (Gibbons-Lab/2021_microbiome_course_data): Nucleotide Salvage Pathway
Organism: an organism or community that the file does not name
96 reactions and 49 genes.
The model file names no subsystems; reactions are grouped by the subsystem or pathway that their identifiers have in BiGG, VMH, KEGG or MetaCyc, so a group may be only a fragment of its pathway.

1. Adenylate kinase, EC 2.7.4.3
   AMP + ATP <=> 2 ADP  (cytosol)
   Genes: k141_229_50
   Rhea 12973, 12974; KEGG R00127; MetaNetX MNXR95450

2. Adentylate kinase (GTP), EC 2.7.4.10, 2.7.4.4
   AMP + GTP <=> ADP + GDP  (cytosol)
   Genes: k141_229_50 or k141_86_28
   Rhea 29863, 29864; MetaNetX MNXR95452

3. Adenylate cyclase, EC 4.6.1.1
   ATP => CAMP + Diphosphate  (cytosol)
   Genes: k141_56_5
   Rhea 15389, 15390; KEGG R00089; MetaNetX MNXR95444

4. 3',5'-cyclic-nucleotide phosphodiesterase, EC 3.1.4.17, 3.1.4.53
   CAMP + H2O => AMP + H+  (cytosol)
   Genes: k141_98_29
   Rhea 25277, 25278; KEGG R00191; MetaNetX MNXR95886

5. ADPribose diphosphatase, EC 3.6.1.13
   ADPribose + H2O => AMP + 2 H+ + Alpha-D-Ribose 5-phosphate  (cytosol)
   Genes: k141_181_65
   MetaNetX MNXR95480

6. Ap4A synthetase, EC 2.7.7
   2 ATP + H+ => P1,P4-Bis(5'-adenosyl) tetraphosphate + Diphosphate  (cytosol)
   Genes: k141_66_18
   Rhea 34935, 34936; MetaNetX MNXR95858

7. Ap4A hydrolase, EC 3.6.1.41
   P1,P4-Bis(5'-adenosyl) tetraphosphate + H2O => 2 ADP + 2 H+  (cytosol)
   Rhea 24252, 24253; KEGG R00125; MetaNetX MNXR95856

8. ATP amine hydrolysis (spontaneous), EC 3.5.4.17, 3.5.4.18
   ATP + H2O + H+ => ITP + Ammonium  (cytosol)
   Genes: none (spontaneous)
   Rhea 13037, 13038; KEGG R00088; MetaNetX MNXR96130

9. Adentylate kinase (ITP)
   AMP + ITP <=> ADP + IDP  (cytosol)
   Genes: k141_229_50
   Rhea 29867, 29868; MetaNetX MNXR95453

10. Nucleoside-triphosphatase (ITP), EC 3.6.1.5
   H2O + ITP => H+ + IDP + Phosphate  (cytosol)
   Genes: k141_86_37
   Rhea 28330, 28331; KEGG R00719; MetaNetX MNXR100892

11. Nucleoside triphosphate pyrophosphorylase (itp), EC 3.6.1.-, 3.6.1.8, 3.6.1.9
   H2O + ITP => H+ + IMP + Diphosphate  (cytosol)
   Genes: k141_98_79
   Rhea 29399, 29400; KEGG R00720; MetaNetX MNXR102056

12. Cytosine deaminase, EC 3.5.4.1
   Cytosine + H2O + H+ => Ammonium + Uracil  (cytosol)
   Genes: k141_97_44
   Rhea 20605, 20606; KEGG R00974; MetaNetX MNXR96927

13. Dihydrouracil dehydrogenase (NAD), EC 1.3.1.1
   5,6-dihydrouracil + NAD+ <=> H+ + NADH + Uracil  (cytosol)
   Genes: k141_149_6
   Rhea 20189, 20190; KEGG R00977; MetaNetX MNXR97816

14. Deoxyuridine phosphorylase, EC 2.4.2.1, 2.4.2.2, 2.4.2.3, 2.4.2.4
   Deoxyuridine + Phosphate <=> 2-Deoxy-D-ribose 1-phosphate + Uracil  (cytosol)
   Genes: k141_220_14 or k141_220_15 or k141_220_23
   Rhea 22824, 22825; KEGG R02484; MetaNetX MNXR97818

15. Purine-nucleoside phosphorylase (Deoxyadenosine), EC 2.4.2.1
   Deoxyadenosine + Phosphate <=> 2-Deoxy-D-ribose 1-phosphate + Adenine  (cytosol)
   Genes: k141_220_14 or k141_220_15
   Rhea 27742, 27743; KEGG R02557; MetaNetX MNXR103344

16. Purine-nucleoside phosphorylase (Deoxyguanosine), EC 2.4.2.1, 2.4.2.4
   Deoxyguanosine + Phosphate <=> 2-Deoxy-D-ribose 1-phosphate + Guanine  (cytosol)
   Genes: k141_220_14 or k141_220_15
   Rhea 27738, 27739; KEGG R01969; MetaNetX MNXR103346

17. Purine-nucleoside phosphorylase (Deoxyinosine), EC 2.4.2.1, 2.4.2.4
   Deoxyinosine + Phosphate <=> 2-Deoxy-D-ribose 1-phosphate + Hypoxanthine  (cytosol)
   Genes: k141_220_14 or k141_220_15
   Rhea 27750, 27751; KEGG R02748; MetaNetX MNXR103348

18. Thymidine phosphorylase, EC 2.4.2.2, 2.4.2.4
   Phosphate + Thymidine <=> 2-Deoxy-D-ribose 1-phosphate + Thymine  (cytosol)
   Genes: k141_220_15 or k141_220_23
   Rhea 16037, 16038; KEGG R01570; MetaNetX MNXR104887

19. Hypoxanthine phosphoribosyltransferase (Hypoxanthine), EC 2.4.2.8
   Hypoxanthine + 5-Phospho-alpha-D-ribose 1-diphosphate => IMP + Diphosphate  (cytosol)
   Genes: k141_66_14
   Rhea 17973, 17974; KEGG R01132; MetaNetX MNXR100752

20. Purine-nucleoside phosphorylase (Inosine), EC 2.4.2.1, 2.4.2.15
   Inosine + Phosphate <=> Hypoxanthine + Alpha-D-Ribose 1-phosphate  (cytosol)
   Genes: k141_220_14 or k141_220_15
   Rhea 27646, 27647; KEGG R01863; MetaNetX MNXR103347

21. Purine-nucleoside phosphorylase (Adenosine), EC 2.4.2.1
   Adenosine + Phosphate <=> Adenine + Alpha-D-Ribose 1-phosphate  (cytosol)
   Genes: k141_220_14 or k141_220_15
   Rhea 27642, 27643; KEGG R01561; MetaNetX MNXR103343

22. Adenine deaminase, EC 3.5.4.2
   Adenine + H2O + H+ => Hypoxanthine + Ammonium  (cytosol)
   Genes: k141_157_11
   Rhea 23688, 23689; KEGG R01244; MetaNetX MNXR95443

23. Adenine phosphoribosyltransferase, EC 2.4.2.7, 2.4.2.8
   Adenine + 5-Phospho-alpha-D-ribose 1-diphosphate => AMP + Diphosphate  (cytosol)
   Genes: k141_149_4 or k141_149_57 or k141_66_14 or k141_86_19
   Rhea 16609, 16610; KEGG R00190; MetaNetX MNXR95482

24. Purine-nucleoside phosphorylase (Guanosine), EC 2.4.2.1, 2.4.2.15
   Guanosine + Phosphate <=> Guanine + Alpha-D-Ribose 1-phosphate  (cytosol)
   Genes: k141_220_14 or k141_220_15
   Rhea 13233, 13234; KEGG R02147; MetaNetX MNXR103345

25. Guanine phosphoribosyltransferase, EC 2.4.2.22, 2.4.2.7, 2.4.2.8
   Guanine + 5-Phospho-alpha-D-ribose 1-diphosphate => GMP + Diphosphate  (cytosol)
   Genes: k141_149_57 or k141_66_14 or k141_86_19
   Rhea 25424, 25425; KEGG R01229; MetaNetX MNXR100409

26. Guanylate kinase (GMP:ATP), EC 2.7.4.8
   ATP + GMP <=> ADP + GDP  (cytosol)
   Genes: k141_200_33 or k141_86_28
   Rhea 20780, 20781; KEGG R00332; MetaNetX MNXR100144

27. Purine-nucleoside phosphorylase (Xanthosine), EC 2.4.2.-, 2.4.2.1
   Phosphate + Xanthosine <=> Alpha-D-Ribose 1-phosphate + Xanthine  (cytosol)
   Genes: k141_220_14 or k141_220_15
   Rhea 27638, 27639; KEGG R02297; MetaNetX MNXR103349

28. Pyrimidine-nucleoside phosphorylase (uracil), EC 2.4.2.2, 2.4.2.3
   Phosphate + Uridine <=> Alpha-D-Ribose 1-phosphate + Uracil  (cytosol)
   Genes: k141_220_14 or k141_220_23
   Rhea 24388, 24389; KEGG R01876; MetaNetX MNXR103377

29. Uracil phosphoribosyltransferase, EC 2.4.2.9
   5-Phospho-alpha-D-ribose 1-diphosphate + Uracil => Diphosphate + UMP  (cytosol)
   Genes: k141_149_13 or k141_181_17
   Rhea 13017, 13018; KEGG R00966; MetaNetX MNXR105142

30. UMP kinase, EC 2.7.4.14, 2.7.4.22, 2.7.4.4
   ATP + UMP <=> ADP + UDP  (cytosol)
   Genes: k141_106_30 or k141_179_71 or (k141_106_30 and k141_179_71)
   Rhea 24400, 24401; KEGG R00158; MetaNetX MNXR105118

31. Xanthine phosphoribosyltransferase, EC 2.4.2.22, 2.4.2.8
   5-Phospho-alpha-D-ribose 1-diphosphate + Xanthine => Diphosphate + Xanthosine 5'-phosphate  (cytosol)
   Genes: k141_178_27 or k141_66_14
   Rhea 10800, 10801; KEGG R02142; MetaNetX MNXR105243

32. Cytidine deaminase, EC 3.5.4.5
   Cytidine + H2O + H+ => Ammonium + Uridine  (cytosol)
   Genes: k141_220_21
   Rhea 16069, 16070; KEGG R01878; MetaNetX MNXR97039

33. Uridine kinase  ATPUridine, EC 2.7.1.213, 2.7.1.48
   ATP + Uridine => ADP + H+ + UMP  (cytosol)
   Genes: k141_94_48
   Rhea 16825, 16826; KEGG R00964; MetaNetX MNXR105162

34. Uridine kinase (GTP:Uridine), EC 2.7.1.48
   GTP + Uridine => GDP + H+ + UMP  (cytosol)
   Genes: k141_94_48
   Rhea 27650, 27651; KEGG R00968; MetaNetX MNXR105163

35. ATP:cytidine 5'-phosphotransferase, EC 2.7.1.213, 2.7.1.48
   ATP + Cytidine => ADP + CMP + H+  (cytosol)
   Genes: k141_94_48
   Rhea 24674, 24675; KEGG R00513; MetaNetX MNXR97041

36. Cytidine kinase (GTP), EC 2.7.1.213, 2.7.1.48
   Cytidine + GTP => CMP + GDP + H+  (cytosol)
   Genes: k141_94_48
   Rhea 28162, 28163; KEGG R00517; MetaNetX MNXR97042

37. Cytidylate kinase (CMP), EC 2.7.4.14, 2.7.4.25
   ATP + CMP <=> ADP + CDP  (cytosol)
   Genes: k141_179_71
   Rhea 11600, 11601; KEGG R00512; MetaNetX MNXR97047

38. Nucleoside-diphosphate kinase (ATP:CDP), EC 2.7.4.6
   ATP + CDP <=> ADP + CTP  (cytosol)
   Genes: k141_229_50 or k141_23_1 or k141_27_37
   Rhea 25237, 25238; KEGG R00570; MetaNetX MNXR101936

39. Nucleoside-triphosphatase (CTP), EC 3.6.1.15, 3.6.1.5
   CTP + H2O => CDP + H+ + Phosphate  (cytosol)
   Genes: k141_86_37 or k141_97_47 or k141_98_79
   Rhea 29387, 29388; KEGG R00569; MetaNetX MNXR102045

40. Pyruvate kinase(4), EC 2.7.1.40
   CDP + H+ + Phosphoenolpyruvate => CTP + Pyruvate  (cytosol)
   Genes: k141_23_1
   KEGG R00572; MetaNetX MNXR103373

41. Nucleoside triphosphate pyrophosphorylase (ctp), EC 3.6.1.65, 3.6.1.8, 3.6.1.9
   CTP + H2O => CMP + H+ + Diphosphate  (cytosol)
   Genes: k141_98_31
   Rhea 27762, 27763; KEGG R00515; MetaNetX MNXR102053

42. Ribonucleoside triphosphate reductase  CTP, EC 1.17.4.2
   CTP + Reduced thioredoxin => DCTP + H2O + Oxidized thioredoxin  (cytosol)
   Genes: k141_128_2 or k141_98_48 or (k141_128_1 and k141_128_2)
   KEGG R02022; MetaNetX MNXR104076

43. Nucleoside-diphosphate kinase (ATP:dCDP), EC 2.7.4.6
   ATP + DCDP <=> ADP + DCTP  (cytosol)
   Genes: k141_229_50 or k141_27_37
   Rhea 27678, 27679; KEGG R02326; MetaNetX MNXR101939

44. Nucleoside triphosphate pyrophosphorylase (dctp), EC 3.6.1.12, 3.6.1.65, 3.6.1.9
   DCTP + H2O => DCMP + H+ + Diphosphate  (cytosol)
   Genes: k141_98_31
   Rhea 22636, 22637; KEGG R01668; MetaNetX MNXR97203

45. Cytidylate kinase (dCMP), EC 2.7.4.13, 2.7.4.14, 2.7.4.25
   ATP + DCMP <=> ADP + DCDP  (cytosol)
   Genes: k141_179_71
   Rhea 25094, 25095; KEGG R01665; MetaNetX MNXR97053

46. Ribonucleoside-triphosphate reductase (CTP) (flavodoxin)
   CTP + Flavodoxin (reduced) - obsolete => DCTP + Flavodoxin (oxidized) - obsolete + H2O  (cytosol)
   Genes: k141_128_2 or (k141_128_1 and k141_128_2)
   MetaNetX MNXR104077

47. Ribonucleoside-diphosphate reductase (CDP), EC 1.17.4.1
   CDP + Reduced thioredoxin => DCDP + H2O + Oxidized thioredoxin  (cytosol)
   Genes: k141_213_18 or k141_54_2 or k141_98_48 or (k141_213_18 and k141_213_19) or (k141_213_18 and k141_98_48)
   KEGG R02024; MetaNetX MNXR104064

48. Ribonucleoside-diphosphate reductase (CDP) (glutaredoxin)
   CDP + Glutaredoxin (reduced) => DCDP + Glutaredoxin (oxidized) + H2O  (cytosol)
   Genes: k141_213_18 or (k141_213_18 and k141_213_19)
   MetaNetX MNXR104065

49. Deoxyadenosine deaminase, EC 3.5.4.4
   Deoxyadenosine + H2O + H+ => Deoxyinosine + Ammonium  (cytosol)
   Genes: k141_97_44
   Rhea 28190, 28191; KEGG R02556; MetaNetX MNXR97076

50. Deoxyadenylate kinase, EC 2.7.4.11, 2.7.4.13, 2.7.4.3
   ATP + DAMP <=> ADP + DADP  (cytosol)
   Genes: k141_229_50
   Rhea 23100, 23101; KEGG R01547; MetaNetX MNXR96117

51. Nucleoside-diphosphate kinase (ATP:dADP), EC 2.7.4.6
   ATP + DADP <=> ADP + DATP  (cytosol)
   Genes: k141_229_50 or k141_27_37
   Rhea 27674, 27675; KEGG R01137; MetaNetX MNXR101940

52. DATP amine hydrolysis (spontaneous)
   DATP + H2O + H+ => DITP(4-) + Ammonium  (cytosol)
   Genes: none (spontaneous)
   MetaNetX MNXR97174

53. Nucleoside-triphosphatase (dITP)
   DITP(4-) + H2O => DIDP; 2'-deoxyinosine-5'-diphosphate(3-) + H+ + Phosphate  (cytosol)
   Genes: k141_98_79
   Rhea 30859, 30860; MetaNetX MNXR102040

54. Nucleoside triphosphate pyrophosphorylase (ditp), EC 3.6.1.-, 3.6.1.66
   DITP(4-) + H2O => DIMP C10H12N4O7P + H+ + Diphosphate  (cytosol)
   Genes: k141_98_79
   Rhea 28342, 28343; KEGG R03531; MetaNetX MNXR102050

55. 5'-nucleotidase (dIMP)
   DIMP C10H12N4O7P + H2O => Deoxyinosine + Phosphate  (cytosol)
   Rhea 29383, 29384; MetaNetX MNXR102031

56. Deoxycytidine deaminase, EC 3.5.4.5
   Deoxycytidine + H2O + H+ => Deoxyuridine + Ammonium  (cytosol)
   Genes: k141_220_21
   Rhea 13433, 13434; KEGG R02485; MetaNetX MNXR97207

57. Deoxyuridine kinase (ATP:Deoxyuridine), EC 2.7.1.145, 2.7.1.21
   ATP + Deoxyuridine => ADP + DUMP + H+  (cytosol)
   Genes: k141_181_23
   Rhea 28206, 28207; KEGG R02099; MetaNetX MNXR97817

58. Thymidylate synthase, EC 2.1.1.45
   DUMP + 5,10-Methylenetetrahydrofolate => 7,8-Dihydrofolate + DTMP  (cytosol)
   Genes: k141_179_85
   Rhea 12104, 12105; KEGG R02101; MetaNetX MNXR104889

59. DTMP kinase, EC 2.7.4.12, 2.7.4.13, 2.7.4.9
   ATP + DTMP <=> ADP + DTDP  (cytosol)
   Genes: k141_72_9
   Rhea 13517, 13518; KEGG R02094; MetaNetX MNXR97804

60. Nucleoside-diphosphate kinase (ATP:dTDP), EC 2.7.4.6
   ATP + DTDP <=> ADP + DTTP  (cytosol)
   Genes: k141_229_50 or k141_27_37
   Rhea 27682, 27683; KEGG R02093; MetaNetX MNXR101937

61. Nucleoside triphosphate pyrophosphorylase (dttp), EC 3.6.1.19, 3.6.1.9
   DTTP + H2O => DTMP + H+ + Diphosphate  (cytosol)
   Genes: k141_94_7
   Rhea 28534, 28535; KEGG R11323; MetaNetX MNXR97809

62. Uridylate kinase (dUMP), EC 2.7.4.13, 2.7.4.4, 2.7.4.9
   ATP + DUMP <=> ADP + DUDP  (cytosol)
   Genes: k141_106_30 or k141_179_71 or k141_72_9
   Rhea 30655, 30656; KEGG R02098; MetaNetX MNXR105160

63. Nucleoside-diphosphate kinase (ATP:dUDP), EC 2.7.4.6
   ATP + DUDP <=> ADP + DUTP  (cytosol)
   Genes: k141_229_50 or k141_27_37
   Rhea 28582, 28583; KEGG R02331; MetaNetX MNXR101938

64. DUTP diphosphatase, EC 3.6.1.-, 3.6.1.23, 3.6.1.9
   DUTP + H2O => DUMP + H+ + Diphosphate  (cytosol)
   Genes: k141_91_9
   Rhea 10248, 10249; KEGG R02100; MetaNetX MNXR97822

65. Deoxyguanylate kinase (dGMP:ATP), EC 2.7.4.12, 2.7.4.13, 2.7.4.8
   ATP + DGMP <=> ADP + DGDP  (cytosol)
   Genes: k141_200_33 or k141_86_28
   Rhea 12697, 12698; KEGG R02090; MetaNetX MNXR97320

66. Nucleoside-diphosphate kinase (ATP:dGDP), EC 2.7.4.6
   ATP + DGDP <=> ADP + DGTP  (cytosol)
   Genes: k141_229_50 or k141_27_37
   Rhea 27690, 27691; KEGG R01857; MetaNetX MNXR96118

67. GTP diphosphohydrolase, EC 3.6.1.5
   GTP + 2 H2O => GMP + 2 H+ + 2 Phosphate  (cytosol)
   Genes: k141_157_28
   MetaNetX MNXR100458

68. GTP amine hydrolysis (spontaneous)
   GTP + H2O + H+ => Ammonium + XTP  (cytosol)
   Genes: none (spontaneous)
   MetaNetX MNXR100459

69. Nucleoside triphosphate pyrophosphorylase (xtp), EC 3.6.1.-, 3.6.1.66
   H2O + XTP => H+ + Diphosphate + Xanthosine 5'-phosphate  (cytosol)
   Genes: k141_98_79
   Rhea 28610, 28611; KEGG R02720; MetaNetX MNXR102051

70. Guanylate cyclase, EC 4.6.1.1, 4.6.1.2
   GTP => 3',5'-Cyclic GMP + Diphosphate  (cytosol)
   Genes: k141_218_30
   Rhea 13665, 13666; KEGG R00434; MetaNetX MNXR100463

71. 3',5'-cyclic-nucleotide phosphodiesterase, EC 3.1.4.17, 3.1.4.35
   3',5'-Cyclic GMP + H2O => GMP + H+  (cytosol)
   Genes: k141_98_29
   Rhea 16957, 16958; KEGG R01234; MetaNetX MNXR100078

72. Nucleoside-diphosphate kinase (ATP:GDP), EC 2.7.4.6
   ATP + GDP <=> ADP + GTP  (cytosol)
   Genes: k141_229_50 or k141_23_1 or k141_27_37
   Rhea 27686, 27687; KEGG R00330; MetaNetX MNXR96119

73. Nucleoside-diphosphate kinase (ATP:UDP), EC 2.7.4.6
   ATP + UDP <=> ADP + UTP  (cytosol)
   Genes: k141_229_50 or k141_27_37
   Rhea 25098, 25099; KEGG R00156; MetaNetX MNXR101935

74. Nucleoside triphosphate pyrophosphorylase (utp), EC 3.6.1.8, 3.6.1.9
   H2O + UTP => H+ + Diphosphate + UMP  (cytosol)
   Genes: k141_94_7
   Rhea 29395, 29396; KEGG R00662; MetaNetX MNXR102055

75. Ribonucleoside triphosphate reductase  UTP, EC 1.17.4.2
   Reduced thioredoxin + UTP => DUTP + H2O + Oxidized thioredoxin  (cytosol)
   Genes: k141_128_2 or k141_98_48 or (k141_128_1 and k141_128_2)
   KEGG R02023; MetaNetX MNXR104079

76. Ribonucleoside-triphosphate reductase (UTP) (flavodoxin)
   Flavodoxin (reduced) - obsolete + UTP => DUTP + Flavodoxin (oxidized) - obsolete + H2O  (cytosol)
   Genes: k141_128_2 or (k141_128_1 and k141_128_2)
   MetaNetX MNXR104080

77. Nicotinate-nucleotide adenylyltransferase, EC 2.7.7.1, 2.7.7.18
   ATP + H+ + Nicotinate D-ribonucleotide <=> Deamino-NAD+ + Diphosphate  (cytosol)
   Genes: k141_13_31
   Rhea 22860, 22861; KEGG R03005; MetaNetX MNXR101978

78. 5'-nucleotidase (AMP), EC 3.1.3.5
   AMP + H2O => Adenosine + Phosphate  (cytosol)
   Genes: k141_97_47
   Rhea 29375, 29376; KEGG R00183; MetaNetX MNXR102037

79. Adenosine deaminase, EC 3.5.4.4
   Adenosine + H2O + H+ => Inosine + Ammonium  (cytosol)
   Genes: k141_97_44
   Rhea 24408, 24409; KEGG R01560; MetaNetX MNXR95432

80. Inosine hydrolase, EC 3.2.2.1, 3.2.2.2, 3.2.2.8
   H2O + Inosine => Hypoxanthine + D-Ribose  (cytosol)
   Genes: k141_98_4
   Rhea 16657, 16658; KEGG R01770; MetaNetX MNXR100844

81. Adenosine kinase, EC 2.7.1.20, 2.7.1.74
   Adenosine + ATP => ADP + AMP + H+  (cytosol)
   Genes: k141_229_50
   Rhea 20824, 20825; KEGG R00185; MetaNetX MNXR95456

82. Nucleoside-triphosphatase (GTP), EC 3.6.1.15, 3.6.1.5, 3.6.5.1, 3.6.5.2, 3.6.5.3, 3.6.5.4, 3.6.5.5, 3.6.5.6
   GTP + H2O => GDP + H+ + Phosphate  (cytosol)
   Genes: k141_106_19 or k141_220_8 or k141_230_16 or k141_86_37 or (k141_220_7 and k141_220_8 and k141_98_79)
   Rhea 19669, 19670; KEGG R00335; MetaNetX MNXR102043

83. Pyruvate kinase(2), EC 2.7.1.40
   H+ + Phosphoenolpyruvate + UDP => Pyruvate + UTP  (cytosol)
   Genes: k141_23_1
   KEGG R00659; MetaNetX MNXR103372

84. Pyruvate kinase(3), EC 2.7.1.40
   GDP + H+ + Phosphoenolpyruvate => GTP + Pyruvate  (cytosol)
   Genes: k141_23_1
   Rhea 30295, 30296; KEGG R00430; MetaNetX MNXR100460

85. Ribonucleoside-diphosphate reductase (ADP), EC 1.17.4.1
   ADP + Reduced thioredoxin => DADP + H2O + Oxidized thioredoxin  (cytosol)
   Genes: k141_213_18 or k141_54_2 or k141_98_48 or (k141_213_18 and k141_213_19) or (k141_213_18 and k141_98_48) or (k141_213_19 and k141_54_2)
   KEGG R02017; MetaNetX MNXR104060

86. Ribonucleoside-diphosphate reductase (ADP) (glutaredoxin)
   ADP + Glutaredoxin (reduced) => DADP + Glutaredoxin (oxidized) + H2O  (cytosol)
   Genes: k141_213_18 or (k141_213_18 and k141_213_19)
   MetaNetX MNXR104061

87. Ribonucleoside-diphosphate reductase (GDP), EC 1.17.4.1
   GDP + Reduced thioredoxin => DGDP + H2O + Oxidized thioredoxin  (cytosol)
   Genes: k141_213_18 or k141_54_2 or k141_98_48 or (k141_213_18 and k141_213_19) or (k141_213_18 and k141_98_48)
   KEGG R02019; MetaNetX MNXR104062

88. Ribonucleoside-diphosphate reductase (GDP) (glutaredoxin)
   GDP + Glutaredoxin (reduced) => DGDP + Glutaredoxin (oxidized) + H2O  (cytosol)
   Genes: k141_213_18 or (k141_213_18 and k141_213_19)
   MetaNetX MNXR104063

89. Ribonucleoside-diphosphate reductase (UDP), EC 1.17.4.1
   Reduced thioredoxin + UDP => DUDP + H2O + Oxidized thioredoxin  (cytosol)
   Genes: k141_213_18 or k141_54_2 or k141_98_48 or (k141_213_18 and k141_213_19) or (k141_213_18 and k141_98_48) or (k141_213_19 and k141_54_2)
   KEGG R02018; MetaNetX MNXR104066

90. Ribonucleoside-diphosphate reductase (UDP) (glutaredoxin)
   Glutaredoxin (reduced) + UDP => DUDP + Glutaredoxin (oxidized) + H2O  (cytosol)
   Genes: k141_213_18 or (k141_213_18 and k141_213_19)
   MetaNetX MNXR104067

91. Ribonucleoside triphosphate reductase  ATP, EC 1.17.4.2
   ATP + Reduced thioredoxin => DATP + H2O + Oxidized thioredoxin  (cytosol)
   Genes: k141_128_2 or k141_98_48 or (k141_128_1 and k141_128_2)
   KEGG R02014; MetaNetX MNXR104070

92. Ribonucleoside-triphosphate reductase (ATP) (flavodoxin)
   ATP + Flavodoxin (reduced) - obsolete => DATP + Flavodoxin (oxidized) - obsolete + H2O  (cytosol)
   Genes: k141_128_2 or (k141_128_1 and k141_128_2)
   MetaNetX MNXR104071

93. Ribonucleoside triphosphate reductase  GTP, EC 1.17.4.2
   GTP + Reduced thioredoxin => DGTP + H2O + Oxidized thioredoxin  (cytosol)
   Genes: k141_128_2 or k141_98_48 or (k141_128_1 and k141_128_2)
   KEGG R02020; MetaNetX MNXR104073

94. Ribonucleoside-triphosphate reductase (GTP) (flavodoxin)
   Flavodoxin (reduced) - obsolete + GTP => DGTP + Flavodoxin (oxidized) - obsolete + H2O  (cytosol)
   Genes: k141_128_2 or (k141_128_1 and k141_128_2)
   MetaNetX MNXR104074

95. Thymidine kinase (ATP:thymidine), EC 2.7.1.145, 2.7.1.21
   ATP + Thymidine => ADP + DTMP + H+  (cytosol)
   Genes: k141_181_23
   Rhea 19129, 19130; KEGG R01567; MetaNetX MNXR104885

96. Xanthosine hydrolase, EC 3.2.2.1
   H2O + Xanthosine => D-Ribose + Xanthine  (cytosol)
   Genes: k141_98_4
   Rhea 27994, 27995; KEGG R02143; MetaNetX MNXR105245

Genes: k141_97_44, k141_157_11, k141_229_50, k141_86_28, k141_56_5, k141_181_65, k141_149_4, k141_149_57, k141_66_14, k141_86_19, k141_66_18, k141_220_21, k141_94_48, k141_179_71, k141_200_33, k141_72_9, k141_149_6, k141_181_23, k141_220_14, k141_220_15, k141_220_23, k141_91_9, k141_157_28, k141_218_30, k141_98_4, k141_23_1, k141_27_37, k141_13_31, k141_97_47, k141_86_37, k141_98_79, k141_106_19, k141_220_8, k141_230_16, k141_220_7, k141_98_31, k141_94_7, k141_98_29, k141_213_18, k141_54_2, k141_98_48, k141_213_19, k141_128_2, k141_128_1, k141_179_85, k141_106_30, k141_149_13, k141_181_17, k141_178_27